Pathway: Glutathione metabolism - Paenibacillus sp. FSL H7-0737
KEGG pathway paej00480
Organism: Paenibacillus sp. FSL H7-0737 (Prokaryotes > Bacteria > Bacilli > Paenibacillus)
Projected from a reference pathway through KEGG orthologs, so not all of it need apply to this organism.
Class: Metabolism > Metabolism of other amino acids

## Reactions
  L-Glutamate => gamma-L-Glutamyl-L-cysteine. ATP + L-Glutamate + L-Cysteine <=> ADP + Orthophosphate + gamma-L-Glutamyl-L-cysteine (R00894, EC 6.3.2.2). Catalysed by glutamate---cysteine ligase: H70737_04100.
  Glutathione => Glutathione disulfide. Hydrogen peroxide + 2 Glutathione <=> Glutathione disulfide + 2 H2O (R00274, EC 1.11.1.9). Catalysed by glutathione peroxidase: H70737_17905, H70737_26630, H70737_05965, H70737_28665.
  Cys-Gly => Glycine + L-Cysteine. Cys-Gly + H2O <=> L-Cysteine + Glycine (R00899, EC 3.4.11.1). Catalysed by leucyl aminopeptidase: H70737_20305, H70737_06720.
  R-S-Cysteinylglycine => S-Substituted L-cysteine + Glycine. R-S-Cysteinylglycine + H2O <=> S-Substituted L-cysteine + Glycine (R04951, EC 3.4.11.1). Catalysed by leucyl aminopeptidase: H70737_20305, H70737_06720.
  NADP+ => NADPH. Isocitrate + NADP+ <=> 2-Oxoglutarate + CO2 + NADPH + H+ (R00267, EC 1.1.1.42). Catalysed by isocitrate dehydrogenase: H70737_09200.
  NADP+ => NADPH. 6-Phospho-D-gluconate + NADP+ <=> D-Ribulose 5-phosphate + CO2 + NADPH + H+ (R01528, EC 1.1.1.44). Catalysed by 6-phosphogluconate dehydrogenase: H70737_15750, H70737_17285, H70737_11700.
  NADP+ => NADPH. beta-D-Glucose 6-phosphate + NADP+ <=> D-Glucono-1,5-lactone 6-phosphate + NADPH + H+ (R02736, EC 1.1.1.363, 1.1.1.49). Catalysed by glucose-6-phosphate 1-dehydrogenase: H70737_17290, H70737_26000.
  Putrescine => Spermidine. S-Adenosylmethioninamine + Putrescine <=> 5'-Methylthioadenosine + Spermidine (R01920, EC 2.5.1.16). Catalysed by spermidine synthase: H70737_04340.
  Cadaverine => Aminopropylcadaverine. S-Adenosylmethioninamine + Cadaverine <=> 5'-Methylthioadenosine + Aminopropylcadaverine (R08359, EC 2.5.1.16). Catalysed by spermidine synthase: H70737_04340.
